Oxidative Phosphorylation in Vibrio natriegens
Subsystem of Vibrio-natriegens-CCUG16371-LB-M9 (27410/27410-2020-group-project-group-7_vibrio-natriegens), a genome-scale metabolic model of Vibrio natriegens. It holds 40 reactions and 62 genes.
The model file names no subsystems; reactions are grouped by the subsystem or pathway that their identifiers have in BiGG, VMH, KEGG or MetaCyc, so a group may be only a fragment of its pathway.

- ADP [cytosol] + Phosphate [cytosol] + 4 H+ [periplasm] => ATP [cytosol] + 3 H+ [cytosol] + H2O [cytosol]. ATP synthase (four protons for one ATP) (periplasm) (EC 3.6.3.14), encoded by WP_065303812.1 or (WP_002540812.1 and WP_014233412.1 and WP_014233414.1) or (WP_014233411.1 and WP_014233412.1 and WP_014233413.1 and WP_014233414.1 and WP_014233415.1 and WP_014233417.1) or (WP_014233411.1 and WP_014233412.1 and WP_014233413.1 and WP_014233414.1 and WP_014233415.1 and WP_014233416.1 and WP_014233417.1) or (WP_014233411.1 and WP_014233412.1 and WP_014233413.1 and WP_014233414.1 and WP_014233415.1 and WP_014233416.1 and WP_014233417.1 and WP_014233418.1).
- 4 H+ [cytosol] + 0.5 O2 [periplasm] + 2 Ferrocytochrome c6 [periplasm] => 2 H+ [periplasm] + H2O [periplasm] + 2 Ferricytochrome c6 [periplasm]. Cytochrome c oxidase, synechocystis (2 protons), no gene assigned.
- 2 H+ [cytosol] + 0.5 O2 [cytosol] + Ubiquinol-8 [cytosol] => H2O [cytosol] + Ubiquinone-8 [cytosol] + 2 H+ [extracellular space]. Cytochrome oxidase bd (ubiquinol-8: 2 protons), encoded by WP_014231356.1 and WP_020332892.1.
- 2 H+ [cytosol] + 0.5 O2 [cytosol] + Ubiquinol-8 [cytosol] => H2O [cytosol] + Ubiquinone-8 [cytosol] + 2 H+ [periplasm]. Cytochrome oxidase bd (ubiquinol-8: 2 protons) (periplasm), encoded by WP_020332892.1 or (WP_014231356.1 and WP_020332892.1).
- 2.5 H+ [cytosol] + 0.5 O2 [cytosol] + Ubiquinol-8 [cytosol] => H2O [cytosol] + Ubiquinone-8 [cytosol] + 2.5 H+ [extracellular space]. Cytochrome oxidase bo3 (ubiquinol-8: 2.5 protons), encoded by WP_014234374.1 and WP_014234375.1 and WP_014234376.1 and WP_024372973.1.
- 4 H+ [cytosol] + 0.5 O2 [cytosol] + Ubiquinol-8 [cytosol] => H2O [cytosol] + Ubiquinone-8 [cytosol] + 4 H+ [periplasm]. Cytochrome oxidase bo3 (ubiquinol-8: 4 protons) (periplasm), encoded by WP_014234374.1 or (WP_014234375.1 and WP_024372973.1) or (WP_014234374.1 and WP_014234376.1 and WP_024372973.1) or (WP_014234375.1 and WP_014234376.1 and WP_024372973.1) or (WP_014234374.1 and WP_014234375.1 and WP_014234376.1 and WP_024372973.1).
- 2 H+ [cytosol] + Ubiquinone-8 [cytosol] + Formate [periplasm] => Ubiquinol-8 [cytosol] + CO2 [periplasm] + H+ [periplasm]. Formate dehydrogenase (quinone-8) (periplasm), encoded by WP_014231816.1.
- Glycerol 3-phosphate + Ubiquinone-8 => Dihydroxyacetone phosphate + Ubiquinol-8 in the cytosol. Glycerol-3-phosphate dehydrogenase (ubiquinone-8), encoded by WP_014232828.1.
- Ubiquinone-8 [cytosol] + D-Glucose [periplasm] + H2O [periplasm] => Ubiquinol-8 [cytosol] + D-Gluconate [periplasm] + H+ [periplasm]. Glucose dehydrogenase (ubiquinone-8 as acceptor) (periplasm), encoded by WP_065303841.1.
- D-Lactate + Ubiquinone-8 => Pyruvate + Ubiquinol-8 in the cytosol. D-lactate dehydrogenase, encoded by WP_065303559.1.
- L-Lactate + Ubiquinone-8 => Pyruvate + Ubiquinol-8 in the cytosol. L-Lactate dehydrogenase (ubiquinone) (EC 1.1.2.3), encoded by WP_014234939.1.
- H+ + Nicotinamide adenine dinucleotide - reduced + Ubiquinone-8 => Nicotinamide adenine dinucleotide + Ubiquinol-8 in the cytosol. NADH dehydrogenase (ubiquinone-8 ), encoded by WP_014231278.1 or WP_167351930.1.
- H+ + Nicotinamide adenine dinucleotide phosphate - reduced + Ubiquinone-8 => Nicotinamide adenine dinucleotide phosphate + Ubiquinol-8 in the cytosol. NADPH Quinone Reductase (Ubiquinone-8), encoded by WP_065302874.1.
- Nicotinamide adenine dinucleotide + Nicotinamide adenine dinucleotide phosphate - reduced => Nicotinamide adenine dinucleotide - reduced + Nicotinamide adenine dinucleotide phosphate in the cytosol. NAD transhydrogenase (EC 1.6.1.3), encoded by WP_014233300.1 or (WP_020334871.1 and WP_065303590.1).
- 5 H+ + 3 Nicotinamide adenine dinucleotide - reduced + Nitrite => 2 H2O + 3 Nicotinamide adenine dinucleotide + Ammonium in the cytosol. Nitrite Reductase (NADH) (EC 1.7.1.4), encoded by WP_065303470.1 or WP_065303566.1 or WP_076633424.1 or (WP_014233998.1 and WP_065301135.1) or (WP_065301135.1 and WP_065303566.1).
- Flavin adenine dinucleotide reduced + Ubiquinone-8 => Flavin adenine dinucleotide oxidized + Ubiquinol-8 in the cytosol. Succinate dehyrdogenase, encoded by WP_014231146.1 and WP_014231148.1 and WP_014231149.1.
- Ubiquinol-8 [cytosol] + Tetrathionate [periplasm] => Ubiquinone-8 [cytosol] + 2 H+ [periplasm] + 2 Thiosulfate [periplasm]. Tetrathionate Dehydrogenase ubiquinone 8  periplasm, no gene assigned.
- Nicotinamide adenine dinucleotide - reduced [cytosol] + Nicotinamide adenine dinucleotide phosphate [cytosol] + 2 H+ [extracellular space] => 2 H+ [cytosol] + Nicotinamide adenine dinucleotide [cytosol] + Nicotinamide adenine dinucleotide phosphate - reduced [cytosol]. NAD(P) transhydrogenase (EC 1.6.1.1), encoded by WP_020334871.1 and WP_065303590.1.
- Nicotinamide adenine dinucleotide - reduced [cytosol] + Nicotinamide adenine dinucleotide phosphate [cytosol] + 2 H+ [periplasm] => 2 H+ [cytosol] + Nicotinamide adenine dinucleotide [cytosol] + Nicotinamide adenine dinucleotide phosphate - reduced [cytosol]. NAD(P) transhydrogenase (periplasm) (EC 1.6.1.1), encoded by WP_020334871.1 and WP_065303590.1.
- H+ + Nicotinamide adenine dinucleotide phosphate - reduced + Oxidized thioredoxin => Nicotinamide adenine dinucleotide phosphate + Reduced thioredoxin in the cytosol. Thioredoxin reductase (NADPH) (EC 1.8.1.9), encoded by WP_065296479.1 or WP_065300601.1 or WP_065302233.1 or WP_065303571.1 or (WP_014233348.1 and WP_065302233.1) or (WP_065302233.1 and WP_065303571.1).
- 0.5 O2 + 2 Ferrocytochrome c C42H53FeN8O6S2 => H2O + 2 Ferricytochrome c in the cytosol. CYO1b, encoded by (WP_014231839.1 and WP_014231841.1 and WP_020333287.1) or (WP_014231839.1 and WP_014231840.1 and WP_014231841.1 and WP_020333287.1) or (WP_020335300.1 and WP_020335301.1 and WP_065303854.1 and WP_081281072.1).
- 2 H+ [cytosol] + Ubiquinol-8 [cytosol] + 2 Ferricytochrome c [cytosol] => Ubiquinone-8 [cytosol] + 2 H+ [periplasm] + 2 Ferrocytochrome c C42H53FeN8O6S2 [cytosol]. CYO1 KT, encoded by WP_014230783.1 and WP_014230785.1 and WP_065299115.1.
- 2 H+ [cytosol] + Menaquinol 8 [cytosol] + 0.5 O2 [cytosol] => H2O [cytosol] + Menaquinone 8 [cytosol] + 2 H+ [periplasm]. Cytochrome oxidase bd (menaquinol-8: 2 protons) (periplasm), encoded by WP_065301818.1 or (WP_014231356.1 and WP_020332892.1).
- 2 H+ [cytosol] + Menaquinone 8 [cytosol] + Formate [periplasm] => Menaquinol 8 [cytosol] + CO2 [periplasm] + H+ [periplasm]. Formate Dehydrogenase (menaquinone-8) (periplasm), encoded by WP_014231816.1.
- Menaquinol 8 [cytosol] + Dimethyl sulfoxide [extracellular space] => Menaquinone 8 [cytosol] + Dimethyl sulfide [extracellular space] + H2O [extracellular space]. Dimethyl sulfoxide reductase (Menaquinol 8), encoded by WP_024372614.1 and WP_065303214.1.
- L-Lactate + Menaquinone 8 => Menaquinol 8 + Pyruvate in the cytosol. L-Lactate dehydrogenase (menaquinone) (EC 1.1.2.3), encoded by WP_014234939.1.
- Menaquinol 8 [cytosol] + Dimethyl sulfoxide [periplasm] => Menaquinone 8 [cytosol] + Dimethyl sulfide [periplasm] + H2O [periplasm]. Dimethyl sulfoxide reductase (Menaquinol 8) (periplasm), encoded by WP_024372614.1 or WP_065303214.1 or (WP_024372614.1 and WP_065303214.1).
- H+ + Menaquinone 8 + Nicotinamide adenine dinucleotide - reduced => Menaquinol 8 + Nicotinamide adenine dinucleotide in the cytosol. NADH dehydrogenase (menaquinone-8 & 0 protons), encoded by WP_014231278.1 or WP_065302760.1 or WP_167351930.1.
- Menaquinol 8 [cytosol] + H+ [extracellular space] + Trimethylamine N-oxide [extracellular space] => Menaquinone 8 [cytosol] + H2O [extracellular space] + Trimethylamine [extracellular space]. Trimethylamine N-oxide reductase (menaquinol 8), encoded by (WP_020332960.1 and WP_065302199.1) or (WP_024372614.1 and WP_065303214.1).
- 3 H+ [cytosol] + Menaquinone 8 [cytosol] + Nicotinamide adenine dinucleotide - reduced [cytosol] => Menaquinol 8 [cytosol] + Nicotinamide adenine dinucleotide [cytosol] + 2 H+ [extracellular space]. NADH dehydrogenase (menaquinone-8 & 2 protons) (EC 1.6.5.3), encoded by WP_167351930.1.
- Menaquinol 8 [cytosol] + H+ [periplasm] + Trimethylamine N-oxide [periplasm] => Menaquinone 8 [cytosol] + H2O [periplasm] + Trimethylamine [periplasm]. Trimethylamine N-oxide reductase (menaquinol 8) (periplasm), encoded by WP_024372614.1 or WP_065303214.1 or (WP_020332960.1 and WP_065302199.1) or (WP_024372614.1 and WP_065303214.1).
- H+ + Menaquinone 8 + Nicotinamide adenine dinucleotide phosphate - reduced => Menaquinol 8 + Nicotinamide adenine dinucleotide phosphate in the cytosol. NADPH Quinone Reductase (Menaquinone-8), encoded by WP_065302760.1.
- 2-Demethylmenaquinol 8 [cytosol] + Dimethyl sulfoxide [extracellular space] => 2-Demethylmenaquinone 8 [cytosol] + Dimethyl sulfide [extracellular space] + H2O [extracellular space]. Dimethyl sulfoxide reductase (Demethylmenaquinol 8), encoded by WP_024372614.1 and WP_065303214.1.
- 2-Demethylmenaquinone 8 [cytosol] + 3.8 H+ [cytosol] + Nicotinamide adenine dinucleotide - reduced [cytosol] => 2-Demethylmenaquinol 8 [cytosol] + Nicotinamide adenine dinucleotide [cytosol] + 2.8 H+ [extracellular space]. NADH dehydrogenase (demethylmenaquinone-8 & 2.8 protons) (EC 1.6.5.3), encoded by WP_167351930.1.
- 2-Demethylmenaquinol 8 [cytosol] + Dimethyl sulfoxide [periplasm] => 2-Demethylmenaquinone 8 [cytosol] + Dimethyl sulfide [periplasm] + H2O [periplasm]. Dimethyl sulfoxide reductase (Demethylmenaquinol 8) (periplasm), encoded by WP_024372614.1 or WP_065303214.1 or (WP_024372614.1 and WP_065303214.1).
- 2-Demethylmenaquinone 8 + H+ + Nicotinamide adenine dinucleotide - reduced => 2-Demethylmenaquinol 8 + Nicotinamide adenine dinucleotide in the cytosol. NADH dehydrogenase (demethylmenaquinone-8 & 0 protons), encoded by WP_014231278.1 or WP_167351930.1.
- 2-Demethylmenaquinol 8 [cytosol] + H+ [extracellular space] + Trimethylamine N-oxide [extracellular space] => 2-Demethylmenaquinone 8 [cytosol] + H2O [extracellular space] + Trimethylamine [extracellular space]. Trimethylamine N-oxide reductase (demethylmenaquinol 8), encoded by (WP_020332960.1 and WP_065302199.1) or (WP_024372614.1 and WP_065303214.1).
- 2-Demethylmenaquinol 8 [cytosol] + H+ [periplasm] + Trimethylamine N-oxide [periplasm] => 2-Demethylmenaquinone 8 [cytosol] + H2O [periplasm] + Trimethylamine [periplasm]. Trimethylamine N-oxide reductase (demethylmenaquinol 8) (periplasm), encoded by WP_024372614.1 or WP_065303214.1 or (WP_020332960.1 and WP_065302199.1) or (WP_024372614.1 and WP_065303214.1).
- Fumarate + Ubiquinol-8 => Ubiquinone-8 + Succinate in the cytosol. Fumarate reductase, encoded by WP_014233228.1 and WP_014233229.1 and WP_014233230.1 and WP_065297478.1.
- Ubiquinone-8 + Succinate => Fumarate + Ubiquinol-8 in the cytosol. Succinate dehydrogenase (irreversible), encoded by (WP_014231148.1 and WP_014231149.1) or (WP_014231146.1 and WP_014231148.1 and WP_014231149.1) or (WP_014231147.1 and WP_014231148.1 and WP_014231149.1) or (WP_014231146.1 and WP_014231147.1 and WP_014231148.1 and WP_014231149.1).

Genes: WP_065303812.1, WP_002540812.1, WP_014233412.1, WP_014233414.1, WP_014233411.1, WP_014233413.1, WP_014233415.1, WP_014233417.1, WP_014233416.1, WP_014233418.1, WP_014231839.1, WP_014231841.1, WP_020333287.1, WP_014231840.1, WP_020335300.1, WP_020335301.1, WP_065303854.1, WP_081281072.1, WP_014230783.1, WP_014230785.1, WP_065299115.1, WP_014231356.1, WP_020332892.1, WP_065301818.1, WP_014234374.1, WP_014234375.1, WP_014234376.1, WP_024372973.1, WP_024372614.1, WP_065303214.1, WP_014231816.1, WP_014233228.1, WP_014233229.1, WP_014233230.1, WP_065297478.1, WP_014232828.1, WP_065303841.1, WP_065303559.1, WP_014234939.1, WP_014231278.1, WP_065302760.1, WP_167351930.1, WP_065302874.1, WP_014233300.1, WP_020334871.1, WP_065303590.1, WP_065303470.1, WP_065303566.1, WP_076633424.1, WP_014233998.1, WP_065301135.1, WP_014231146.1, WP_014231148.1, WP_014231149.1, WP_014231147.1, WP_020332960.1, WP_065302199.1, WP_065296479.1, WP_065300601.1, WP_065302233.1, WP_065303571.1, WP_014233348.1